Exchange and demand reactions in Lentilactobacillus rapi DSM 19907 = JCM 15042
Subsystem of Lactobacillus rapi DSM 19907 = JCM 15042 (Tjmoutinho/Lactobacillus), a genome-scale metabolic model of Lentilactobacillus rapi DSM 19907 = JCM 15042. It holds 97 reactions.

Boundary reactions, extracellular, both ways: H+; L-methionine R-oxide; Pb; Glycine; L-alanylglycine; ala-L-Thr-L; ala-L-glu-L; Salicin; Cd2+; GLUM; D-Fructose; Glycerol-3-phosphate; H2O; L-Glutamate; Na+; Cu2+; L-Arabinose; D-Mannitol; Cys-Gly; GLCN; NH3; L-Arginine; Ornithine; Ni2+; Fe2+; Maltose; Glycerol; Gly-Met; Phosphate; L-Methionine; Zn2+; ala-L-asp-L; D-Glucose; Sucrose; Dulcose; Gly-Phe; D-Serine; L-Serine; Xylose; D-Methionine; N-Acetyl-D-glucosamine; Butyro-betaine; Gly-Cys; Ursin; XAN; Gly-Gln; Allantoin; Sorbitol; D-Alanine; Galactose; Cytosine; Mg; D-Mannose; Thiamin; L-Lysine; BET; Gly-Tyr; fe3; Mn2+; Co2+; ARSENOBETAINE; L-Methionine S-oxide; Hg2+; Ala-Leu; gly-asp-L; TRHL; HYXN; crotonobetaine; gly-pro-L; Gly-Leu; BIOT; O2; gly-glu-L; Ala-Gln; Uracil; met-L-ala-L; gly-asn-L; K+; LACT; Ala-His; CO2; L-Isoleucine; Heme; Cl-; Folate; ocdca; L-Tryptophan; PAN; 4-Hydroxybenzoate; Cobinamide; Sulfate; Menaquinone 7; Ca2+; Spermidine; Nicotinamide ribonucleotide; Riboflavin.

Boundary reactions, cytosol, both ways: Biomass.